A KEGG organism pathway
Organism: Vibrio sp. STUT-A16 (Prokaryotes > Bacteria > other Gammaproteobacteria > Vibrio)
Projected from a reference pathway through KEGG orthologs, so not all of it need apply to this organism.
Only part of this genome's gene assignments is listed here.

Genes
- rnc (VspSTUT16_04510): ribonuclease III [K03685; EC 3.1.26.3]
- orn (VspSTUT16_02190): oligoribonuclease [K13288; EC 3.1.-.-]

This pathway is Ribosome biogenesis in eukaryotes - Vibrio sp. STUT-A16.
KEGG pathway vis03008
Class: Genetic Information Processing > Translation
